Pentose phosphate pathway in Halanaerobium hydrogeniformans
Subsystem of KBase model GCF_000166415.1, a genome-scale metabolic model of Halanaerobium hydrogeniformans. It holds 10 reactions and 16 genes.
The model file names no subsystems; reactions are grouped by the subsystem or pathway that their identifiers have in BiGG, VMH, KEGG or MetaCyc, so a group may be only a fragment of its pathway.

1. ATP:2-dehydro-3-deoxy-D-gluconate 6-phosphotransferase (rxn01123_c0), EC 2.7.1.178, 2.7.1.45
   ATP + 2-keto-3-deoxygluconate ⇌ ADP + H+ + 2-Keto-3-deoxy-6-phosphogluconate  (cytosol)
   Genes: HALSA_RS00160 and HALSA_RS00165

2. 2-dehydro-3-deoxy-D-gluconate-6-phosphate D-glyceraldehyde-3-phosphate-lyase (rxn03884_c0), EC 4.1.2.-, 4.1.2.14
   2-Keto-3-deoxy-6-phosphogluconate ⇌ Pyruvate + Glyceraldehyde3-phosphate  (cytosol)
   Genes: HALSA_RS00155

3. sedoheptulose-7-phosphate:D-glyceraldehyde-3-phosphate glyceronetransferase (rxn01333_c0), EC 2.2.1.2
   Glyceraldehyde3-phosphate + Sedoheptulose7-phosphate ⇌ D-fructose-6-phosphate + D-Erythrose4-phosphate  (cytosol)
   Genes: HALSA_RS03415 and HALSA_RS00670

4. 2-deoxy-D-ribose-5-phosphate acetaldehyde-lyase (D-glyceraldehyde-3-phosphate-forming) (rxn00784_c0), EC 4.1.2.4
   deoxyribose-5-phosphate ⇌ Acetaldehyde + Glyceraldehyde3-phosphate  (cytosol)
   Genes: HALSA_RS08495 and HALSA_RS01270

5. Sedoheptulose-7-phosphate:D-glyceraldehyde-3-phosphate glycolaldehyde transferase (rxn01200_c0), EC 2.2.1.1
   Glyceraldehyde3-phosphate + Sedoheptulose7-phosphate ⇌ ribose-5-phosphate + D-Xylulose5-phosphate  (cytosol)
   Genes: HALSA_RS05605 and HALSA_RS03420

6. D-ribose-5-phosphate aldose-ketose-isomerase (rxn00777_c0), EC 5.3.1.6
   ribose-5-phosphate ⇌ D-Ribulose5-phosphate  (cytosol)
   Genes: HALSA_RS05485 or HALSA_RS03410

7. D-Ribulose-5-phosphate 3-epimerase (rxn01116_c0), EC 5.1.3.1
   D-Ribulose5-phosphate ⇌ D-Xylulose5-phosphate  (cytosol)
   Genes: HALSA_RS07990

8. ATP:D-ribose-5-phosphate diphosphotransferase (rxn00770_c0), EC 2.7.6.1
   ATP + ribose-5-phosphate ⇌ AMP + H+ + PRPP  (cytosol)
   Genes: HALSA_RS10255 and HALSA_RS06115

9. 6-Phospho-D-gluconate:NADP+ 2-oxidoreductase (decarboxylating) (rxn01115_c0), EC 1.1.1.351, 1.1.1.44
   NADP + 6-Phospho-D-gluconate → NADPH + CO2 + D-Ribulose5-phosphate  (cytosol)
   Genes: HALSA_RS04135

10. beta-D-Glucose-6-phosphate:NADP+ 1-oxoreductase (rxn01975_c0), EC 1.1.1.49
   NADP + beta-D-Glucose 6-phosphate ⇌ NADPH + H+ + 6-phospho-D-glucono-1-5-lactone  (cytosol)
   Genes: HALSA_RS04145

Genes: HALSA_RS00155, HALSA_RS05485, HALSA_RS03410, HALSA_RS00160, HALSA_RS00165, HALSA_RS07990, HALSA_RS03415, HALSA_RS00670, HALSA_RS08495, HALSA_RS01270, HALSA_RS10255, HALSA_RS06115, HALSA_RS04135, HALSA_RS05605, HALSA_RS03420, HALSA_RS04145